A KEGG organism pathway
Organism: Kosakonia sp. CCTCC M2018092 (Prokaryotes > Bacteria > Enterobacteria > Kosakonia)
Projected from a reference pathway through KEGG orthologs, so not all of it need apply to this organism.

## Genes
- EH164_16800: beta-galactosidase [K01190; EC 3.2.1.23]
- EH164_15815: beta-N-acetylhexosaminidase [K12373; EC 3.2.1.52]
- EH164_19775: beta-N-acetylhexosaminidase [K12373; EC 3.2.1.52]
- EH164_03750: glycoside hydrolase family 2 [K01192; EC 3.2.1.25]

Name of this pathway: Other glycan degradation - Kosakonia sp. CCTCC M2018092
KEGG pathway kot00511
Class: Metabolism > Glycan biosynthesis and metabolism
